Genome-scale model of Yarrowia lipolytica W29 (yhong075-sketch/iyali26_gem): Butanoate metabolism
Organism: Yarrowia lipolytica
5 reactions and 3 genes.

1. 4-aminobutanoate:2-oxoglutarate aminotransferase (R2066), EC 2.6.1.19
   2-oxoglutarate + 4-Aminobutanoate <=> L-glutamate + Succinate semialdehyde + H+_p+1  (cytoplasm)
   Genes: YALI1_E21915g [YALI1E21915g]

2. Succinate-semialdehyde:NADP+ oxidoreductase (R2067), EC 1.2.1.16
   H2O + NADP(+)_C21H28N7O17P3 + Succinate semialdehyde => NADPH + succinate  (cytoplasm)
   Genes: YALI1_F33681g [YALI1F33681g]

3. glutamate decarboxylase (R328), EC 4.1.1.15
   L-glutamate => carbon dioxide + gamma-aminobutyrate  (cytoplasm)
   Genes: YALI1_F11827g [YALI1F11827g]

4. 4-aminobutyrate transaminase (R50), EC 2.6.1.19
   2-oxoglutarate + gamma-aminobutyrate => L-glutamate + succinic semialdehyde + H+_p+1  (cytoplasm)
   Genes: YALI1_E21915g [YALI1E21915g]

5. succinate-semialdehyde dehydrogenase (NADP) (R742), EC 1.2.1.16
   H2O + NADP(+)_C21H28N7O17P3 + succinic semialdehyde => NADPH + succinate  (cytoplasm)
   Genes: YALI1_F33681g [YALI1F33681g]

Genes: YALI1_E21915g, YALI1_F11827g, YALI1_F33681g